1095770.3 (emmamglass/ProbioticsAndWomensHealth): Glycerophospholipid metabolism
Organism: Peptoniphilus timonensis JC401
10 reactions and 10 genes.
The model file names no subsystems; reactions are grouped by the subsystem or pathway that their identifiers have in BiGG, VMH, KEGG or MetaCyc, so a group may be only a fragment of its pathway.
Identifiers like phar:NCTC13077_00886 are KEGG genes, often of other species, which seem to stand in for this genome's matching genes.

1. 1.1.1.8-RXN, EC 1.1.1.94
   NAD + Glycerol-3-phosphate ⇌ Glycerone-phosphate + NADH + H+  (cytosol)
   Genes: phar:NCTC13077_00886

2. Glycerol-3-Phosphate Dehydrogenase (Nad(P)+)-(Nadp), EC 1.1.1.94
   NADP + Glycerol-3-phosphate ⇌ NADPH + H+ + Glycerone-phosphate  (cytosol)
   Genes: phar:NCTC13077_00886

3. Phosphatidylcholine phosphatidohydrolase, EC 3.1.4.4
   Lecithin + H2O ⇌ Choline + H+ + 1,2-diacyl-sn-glycerol 3-phosphate  (cytosol)
   Genes: dti:Desti_2657

4. CTP:phosphatidate cytidyltransferase, EC 2.7.7.41
   CTP + 1,2-diacyl-sn-glycerol 3-phosphate ⇌ CDP-diacylglycerol + PPi  (cytosol)
   Genes: phar:NCTC13077_00842

5. CDPdiacylglycerol:sn-glycerol-3-phosphate 3-phosphatidyltransferase, EC 2.7.8.5
   Glycerol-3-phosphate + CDP-diacylglycerol ⇌ CMP + H+ + Phosphatidylglycerophosphate  (cytosol)
   Genes: phar:NCTC13077_00859

6. Phosphatidylglycerophosphate phosphohydrolase, EC 3.1.3.27
   Phosphatidylglycerophosphate + H2O ⇌ Phosphate + Phosphatidylglycerol  (cytosol)
   Genes: pvo:PVOR_22114 or bpu:BPUM_1917

7. cardiolipin synthase, EC 2.7.8.-
   2 Phosphatidylglycerol ⇌ Glycerol + Cardiolipin  (cytosol)
   Genes: bmur:ABE28_023135 or phar:NCTC13077_00190 or anr:Ana3638_18280

8. Phosphatidylethanolamine phosphatidohydrolase, EC 3.1.4.4
   Phosphatidylethanolamine + H2O ⇌ H+ + Aminoethanol + 1,2-diacyl-sn-glycerol 3-phosphate  (cytosol)
   Genes: dti:Desti_2657

9. Phsophatidyl-L-serine carboxy-lyase, EC 4.1.1.65
   ps_BS + H+ ⇌ CO2 + Phosphatidylethanolamine  (cytosol)
   Genes: lil:LA_2616

10. CTP:sn-glycerol-3-phosphate cytidylyltransferase, EC 2.7.7.39
   CTP + Glycerol-3-phosphate ⇌ PPi + CDPglycerol  (cytosol)

Genes: bmur:ABE28_023135, phar:NCTC13077_00190, anr:Ana3638_18280, pvo:PVOR_22114, bpu:BPUM_1917, phar:NCTC13077_00886, phar:NCTC13077_00842, dti:Desti_2657, lil:LA_2616, phar:NCTC13077_00859